216816.0 (lanl/friendlyNets): Exchange and demand reactions
Organism: Bifidobacterium longum
92 reactions.

Boundary reactions, extracellular space, both ways: L-methionine R-oxide; Pb; L-alanylglycine; ala-L-Thr-L; PPi; H+; ala-L-glu-L; Salicin; L-Proline; Na+; Cd2+; LACT; GLUM; D-Fructose; H2O; Urea; Cu2+; L-Leucine; D-Mannitol; Cys-Gly; NH3; Ni2+; Fe2+; Maltose; K+; Glycerol; Gly-Met; Phosphate; L-Methionine; Zn2+; ala-L-asp-L; Sucrose; Dulcose; Gly-Phe; L-Arginine; Xylose; D-Methionine; N-Acetyl-D-glucosamine; Gly-Cys; Ursin; XAN; Gly-Gln; Allantoin; Riboflavin; L-Arabinose; Amylotriose; Sorbitol; Cytosine; D-Mannose; Thiamin; L-Tryptophan; Gly-Tyr; Mn2+; Co2+; L-Methionine S-oxide; Cl-; Hg2+; Ala-Leu; gly-asp-L; D-Glucose; TRHL; gly-pro-L; Mg; Maltohexaose; Gly-Leu; L-Tyrosine; L-Isoleucine; BIOT; gly-glu-L; Ala-Gln; Uracil; met-L-ala-L; L-Valine; gly-asn-L; Thymine; Ala-His; L-Phenylalanine; Ala-Ala; fe3; O2; CO2.

Boundary reactions, cytosol, leaves the system: Biomass; glycogen(n-1); S-Adenosyl-4-methylthio-2-oxobutanoate.

Boundary reactions, extracellular space, enters the system: Folate; GSH; Ca2+; 8-Amino-7-oxononanoate; Heme; Dephospho-CoA; 1,2-Diacyl-sn-glycerol dioctadecanoyl.

Boundary reactions, extracellular space, leaves the system: 7-8-Diaminononanoate.